One subsystem of Geobacter sulfurreducens PCA (Dengtongchu/Genome-metabolic-model), a genome-scale metabolic model of Geobacter sulfurreducens PCA: 12 reactions and 5 genes.
The model file names no subsystems; reactions are grouped by the subsystem or pathway that their identifiers have in BiGG, VMH, KEGG or MetaCyc, so a group may be only a fragment of its pathway.

- Benzyl alcohol + NAD+ ⇌ Benzaldehyde + H+ + NADH in the cytosol. Benzyl alcohol dehydrogenase (EC 1.1.1.1, 1.1.1.21, 1.1.1.90), no gene assigned.
- Benzaldehyde + H2O + NAD+ ⇌ Benzoate + 2 H+ + NADH in the cytosol. Benzaldehyde dehydrogenase (EC 1.2.1.28, 1.2.1.29), encoded by AAR34434_1.
- Fumarate + Toluene ⇌ Benzylsuccinate in the cytosol. Benzylsuccinate synthase (EC 4.1.99.11), no gene assigned.
- Benzylsuccinate + Succinyl-CoA ⇌ Benzylsuccinyl-CoA + Succinate in the cytosol. Benzylsuccinate CoA-transferase (EC 2.8.3.15), no gene assigned.
- Benzylsuccinyl-CoA + FAD ⇌ FADH2 + E-Phenylitaconyl-CoA in the cytosol. Benzylsuccinyl-CoA dehydrogenase, no gene assigned.
- H2O + E-Phenylitaconyl-CoA ⇌ (Hydroxymethylphenyl)succinyl-CoA in the cytosol. Phenylitaconyl-CoA hydratase (EC 4.2.1.-), no gene assigned.
- (Hydroxymethylphenyl)succinyl-CoA + NAD+ ⇌ H+ + NADH + O-Succinylbenzoyl-CoA in the cytosol. 2-[hydroxy(phenyl)methyl]-succinyl-CoA dehydrogenase, encoded by AAR34026_1.
- 4-Hydroxy-benzyl alcohol [periplasm] + Menaquinone 8 [cytosol] → 4-Hydroxybenzaldehyde [periplasm] + Menaquinol 8 [cytosol]. P-cresol methylhydroxylase / 4-hydroxybenzyl alcohol dehydrogenase(membrane bound, enzyme), encoded by AAR36724_2.
- Phenol [periplasm] ⇌ Phenol [extracellular space]. Phenol transport via diffusion (extra-organism to periplasm), encoded by AAR33692_1 or AAR35122_1.
- ATP + H2O + Phenol ⇌ AMP + 2 H+ + Phosphate + Phenylphosphate in the cytosol. Phenylphosphate synthase (EC 2.7.9.-), no gene assigned.
- CO2 + H2O + Phenylphosphate ⇌ 4-Hydroxybenzoate + H+ + Phosphate in the cytosol. Phenylphosphate carboxylase (EC 6.4.1.-), no gene assigned.
- 4-Hydroxybenzaldehyde + H2O + NAD+ ⇌ 4-Hydroxybenzoate + 2 H+ + NADH in the cytosol. 4-hydroxybenzaldehyde dehydrogenase (EC 1.2.1.28, 1.2.1.64), encoded by AAR34434_1.

Subsystem: Aromatic Compound degradation